Methylocystis_sp (SergioBordel/ModelsMethanotrophs): Butanoate metabolism
Organism: an organism or community that the file does not name
3 reactions and 1 gene.
The model file names no subsystems; reactions are grouped by the subsystem or pathway that their identifiers have in BiGG, VMH, KEGG or MetaCyc, so a group may be only a fragment of its pathway.

1. Butanoyl-CoA:acetate CoA-transferase (rxn00875_c0), EC 2.8.3.8
   Acetyl-CoA + Butyrate -> Acetate + Butyryl-CoA  (cytosol_0)

2. Acetoin racemase (rxn02115_c0), EC 5.1.2.4
   ACTN <-> (S)-Acetoin  (cytosol_0)
   Genes: 6666666.293523.peg.3147

3. Acetoacetate:CoA ligase (AMP-forming) (rxn00988_c0), EC 6.2.1.16
   ATP + CoA + Acetoacetate -> PPi + AMP + H+ + Acetoacetyl-CoA  (cytosol_0)